Organism: Mus musculus
Category: Metabolic
Propagated by homology from PW023515

Reactions among these elements:
1. Dihydroxyacetone phosphate + NADH => Glycerol 3-phosphate + NAD; catalysed by Glycerol-3-phosphate dehydrogenase [NAD(+)], cytoplasmic (Gpd1)
2. Gondoyl-CoA + Glycerol 3-phosphate => Coenzyme A + LysoPA(20:1(11Z)/0:0); catalysed by Glycerol-3-phosphate acyltransferase (Gpam)
3. LysoPA(20:1(11Z)/0:0) + Eicosanoyl-CoA => Coenzyme A + PA(20:1(11Z)/20:0); catalysed by 1-Acyl-sn-glycerol-3-phosphate acyltransferase
4. PA(20:1(11Z)/20:0) + Water => DG(20:1(11Z)/20:0/0:0) + Phosphate; catalysed by Phosphatidate phosphatase
5. DG(20:1(11Z)/20:0/0:0) + α-Linolenoyl-CoA => TG(20:1(11Z)/20:0/18:3(9Z,12Z,15Z)) + Coenzyme A; catalysed by Diacylglycerol O-acyltransferase

Proteins:
Glycerol-3-phosphate dehydrogenase [NAD(+)], cytoplasmic (Gpd1, P13707); Glycerol-3-phosphate dehydrogenase [NAD(+)], cytoplasmic (Gpd1, Q5DTS5); Glycerol-3-phosphate acyltransferase; 1-acyl-sn-glycerol-3-phosphate acyltransferase

Genes in the diagram:
Gpam, Agpat1, Lpin1, Dgat1

Metabolites:
Coenzyme A; DG(20:1(11Z)/20:0/0:0); Dihydroxyacetone phosphate; Eicosanoyl-CoA; Glycerol 3-phosphate; Gondoyl-CoA; Hydrogen Ion; LysoPA(20:1(11Z)/0:0); NAD; NADH; PA(20:1(11Z)/20:0); Phosphate; TG(20:1(11Z)/20:0/18:3(9Z,12Z,15Z)); Water; α-Linolenoyl-CoA

Description:
A triglyceride (TG, triacylglycerol, TAG, or triacylglyceride) is an ester derived from glycerol and three fatty acids. Triglycerides are the main constituents of body fat in humans and other animals, as well as vegetable fat. They are also present in the blood to enable the bidirectional transference of adipose fat and blood glucose from the liver, and are a major component of human skin oils. (Wikipedia) De novo biosynthesis of triglycerides is also known as the phosphatidic acid pathway, and it is mainly associated with the liver and adipose tissue. All membrane-localized enzymes are coloured dark green in the image. First, dihydroxyacetone phosphate (or glycerone phosphate) from glycolysis is used by the cytosolic enzyme glycerol-3-phosphate dehydrogenase [NAD(+)] to synthesize sn-glycerol 3-phosphate. Second, the mitochondrial outer membrane enzyme glycerol-3-phosphate acyltransferase esterifies an acyl-group to the sn-1 position of sn-glycerol 3-phosphate to form 1-acyl-sn-glycerol 3-phosphate (lysophosphatidic acid or LPA). The next three steps are localized to the endoplasmic reticulum membrane. The enzyme 1-acyl-sn-glycerol-3-phosphate acyltransferase converts LPA into phosphatidic acid (1,2-diacyl-sn-glycerol 3-phosphate) by esterifying an acyl-group to the sn-2 position of the glycerol backbone. Next, magnesium-dependent phosphatidate phosphatase catalyzes the conversion of phosphatidic acid into diacylglycerol. Last, the enzyme diacylglycerol O-acyltransferase synthesizes triacylglycerol from diacylglycerol and a fatty acyl-CoA.

Pathway: De Novo Triacylglycerol Biosynthesis TG(20:1(11Z)/20:0/18:3(9Z,12Z,15Z)) (PW137828)